Reactions with no subsystem in Streptococcus parauberis (strain KCTC 11537) (part 1 of 4)
Subsystem of Path2Models BMID000000141597, a genome-scale metabolic model of Streptococcus parauberis (strain KCTC 11537). It holds 595 reactions and 303 genes.

- citrate <-> acetate + oxaloacetate in the intracellular. citrate oxaloacetate-lyase (forming acetate from the pro-S carboxymethyl group of citrate) (EC 4.1.3.6), encoded by STP_0114 or STP_0115 or STP_0116 or MetaCyc_GHCN_146_MONOMER or MetaCyc_GHCN_148_MONOMER.
- H(+) + thioredoxin + trioxidosulfanidosulfate(1-) + O-acetyl-L-serine zwitterion <-> thioredoxin disulfide + acetate + L-cysteine zwitterion + HSO(3)(-) in the intracellular. O3-acetyl-L-serine:thiosulfate 2-amino-2-carboxyethyltransferase (reducing, L-cysteine-forming) (EC 2.5.1.47, 2.5.1.49, 4.2.99.8), encoded by STP_1231.
- acetate + succinyl-CoA <-> acetyl-CoA(4-) + succinate(2-) in the intracellular. MNXR63622_i, no gene assigned.
- acetyl-CoA(4-) + Carboxybiotin-carboxyl-carrier protein <-> malonyl-CoA(5-) + Holo-[carboxylase] in the intracellular. Acetyl-CoA:carbon-dioxide ligase (ADP-forming) (EC 6.4.1.2), encoded by STP_0210 or STP_0212 or STP_0213 or STP_0214.
- ATP + bicarbonate + Holo-[carboxylase] <-> Carboxybiotin-carboxyl-carrier protein + ADP + phosphate in the intracellular. biotin-carboxyl-carrier-protein:carbon-dioxide ligase (ADP-forming) (EC 6.3.4.14), encoded by STP_0212 or STP_0210 or STP_0213 or STP_0214.
- CoA + pyruvate + NAD(+) <-> NADH(2-) + CO(2) + acetyl-CoA(4-) in the intracellular. pyruvate:NAD+ 2-oxidoreductase (CoA-acetylating) (EC 1.2.1.-, 1.2.1.51, 1.2.4.1, 1.8.1.4, 2.3.1.12), encoded by STP_0136 or STP_0765 or STP_0951 or STP_0952 or STP_0953 or STP_0954 or STP_1558 or MetaCyc_GHCN_990_MONOMER.
- 2 H2O + acetyl-CoA(4-) <-> 5 H(+) + CoA + glyoxylate in the intracellular. MNXR22522_i, no gene assigned.
- L-4-hydroxy-2-keto-glutarate: C5H4O6 <-> glyoxylate + pyruvate in the intracellular. RXN-13990, encoded by MetaCyc_GHCN_127_MONOMER.
- H(+) + 2-iminoacetate + H2O <-> NH4(+) + glyoxylate in the intracellular. MNXR62931_i (EC 1.4.3.19), no gene assigned.
- 2 H(+) + H2O + dioxygen + 4-Imidazolone-5-propanoate <-> NH4(+) + formate + 4-oxoglutaramate in the intracellular. MNXR63351_i, no gene assigned.
- H(+) + formate <-> CO(2) + H2 in the intracellular. R09094, no gene assigned.
- CoA + 2-oxoglutarate + NAD(+) <-> NADH(2-) + CO(2) + succinyl-CoA(5-) in the intracellular. 2-Oxoglutarate dehydrogenase complex (EC 1.2.1.52, 1.2.4.2, 1.8.1.4, 2.3.1.61), encoded by STP_0765 or STP_0951.
- 2 H(+) + 2-oxoglutarate + Enzyme N6-(lipoyl)lysine <-> CO(2) + [Dihydrolipoyllysine-residue succinyltransferase] S-succinyldihydrolipoyllysine in the intracellular. 2-oxoglutarate:[dihydrolipoyllysine-residue succinyltransferase]-lipoyllysine 2-oxidoreductase (decarboxylating, acceptor-succinylating) (EC 1.2.4.2), encoded by STP_0765 or STP_0951.
- H(+) + 2-acetyllactate + an oxidized electron acceptor <-> CO(2) + butane-2,3-dione + AH2 in the intracellular. MNXR63289_i, no gene assigned.
- AH2 + fumarate(2-) <-> succinate(2-) + an oxidized electron acceptor in the intracellular. succinate:acceptor oxidoreductase (EC 1.3.99.1), encoded by STP_0733 or STP_1198.
- 2 H(+) + ascorbate + an oxidized electron acceptor <-> AH2 + Ascorbate radical in the intracellular. MNXR62255_i, no gene assigned.
- H(+) + AH2 + N-methylmyosmine <-> (S)-nicotine + an oxidized electron acceptor in the intracellular. MNXR62777_i (EC 1.3.99.-), no gene assigned.
- H2O + an oxidized electron acceptor + 4-oxo-4-(pyridin-3-yl)butanoate <-> AH2 + 4-(6-hydroxypyridin-3-yl)-4-oxobutanoate in the intracellular. MNXR62780_i, no gene assigned.
- AH2 + benzoylsuccinyl-CoA <-> 2-carboxymethyl-3-hydroxyphenylpropionyl-CoA + an oxidized electron acceptor in the intracellular. MNXR63676_i, encoded by MetaCyc_GHCN_1894_MONOMER.
- AH2 + (2E)-3-[(3aS,4S,5R,7aS)-5-hydroxy-7a-methyl-1-oxo-octahydro-1H-inden-4-yl]prop-2-enoyl-CoA <-> 5-hydroxy-3-[(3aS,4S,5R,7aS)-7a-methyl-1,5-dioxo-octahydro-1H-inden-4-yl]propanoyl-CoA + an oxidized electron acceptor in the intracellular. MNXR62680_i (EC 1.3.99.-), no gene assigned.
- H(+) + NADPH + 3-[(3aS,4S,7aS)-7a-methyl-1,5-dioxo-octahydro-1H-inden-4-yl]propanoyl-CoA <-> 5-hydroxy-3-[(3aS,4S,5R,7aS)-7a-methyl-1,5-dioxo-octahydro-1H-inden-4-yl]propanoyl-CoA + NADP(+) in the intracellular. MNXR22342_i (EC 1.1.1.145), no gene assigned.
- H(+) + NADPH + 5-dehydro-D-gluconate <-> D-gluconate + NADP(+) in the intracellular. D-Gluconate:NADP+ 5-oxidoreductase (EC 1.1.1.69), encoded by MetaCyc_GHCN_124_MONOMER.
- H(+) + NADPH + 5-dehydro-D-gluconate <-> L-idonate + NADP(+) in the intracellular. MNXR6719_i (EC 1.1.1.128, 1.1.1.264), encoded by MetaCyc_GHCN_970_MONOMER.
- 2 H(+) + riboflavin + NADPH <-> H(+) + reduced riboflavin + NADP(+) in the intracellular. reduced-riboflavin:NADP+ oxidoreductase (EC 1.5.1.30, 1.5.1.41), encoded by MetaCyc_GHCN_516_MONOMER or MetaCyc_GHCN_766_MONOMER or MetaCyc_GHCN_767_MONOMER or MetaCyc_GHCN_1541_MONOMER or MetaCyc_GHCN_1770_MONOMER or MetaCyc_GHCN_1771_MONOMER.
- 2 H(+) + NADPH + 4-oxo-4-(pyridin-3-yl)butanoate <-> 4-oxo-4-(pyridin-3-yl)butanal + H2O + NADP(+) in the intracellular. 3-succinoylsemialdehyde-pyridine dehydrogenase (EC 1.2.1.83), no gene assigned.
- H2O + dioxygen + pseudooxynicotine <-> 4-oxo-4-(pyridin-3-yl)butanal + hydrogen peroxide + methylammonium in the intracellular. pesudooxynicotine oxidase (EC 1.4.3.24), no gene assigned.
- H(+) + NADPH + acetoacetyl-CoA <-> (S)-3-hydroxybutanoyl-CoA(4-) + NADP(+) in the intracellular. MNXR61626_i (EC 1.1.1.157), encoded by MetaCyc_GHCN_1897_MONOMER.
- H(+) + NADH(2-) + acetoacetyl-CoA <-> (S)-3-hydroxybutanoyl-CoA(4-) + NAD(+) in the intracellular. MNXR62429_i (EC 1.1.1.35), encoded by MetaCyc_GHCN_1894_MONOMER.
- 5 H(+) + NADH(2-) + L-glutamine residue <-> 4 H(+) + an ubiquinol + NAD(+) in the intracellular. MNXR62045_i (EC 1.6.5.3), encoded by MetaCyc_GHCN_1834_MONOMER.
- succinate(2-) + L-glutamine residue <-> an ubiquinol + fumarate(2-) in the intracellular. MNXR64189_i (EC 1.3.5.1), no gene assigned.
- (S)-dihydroorotate + L-glutamine residue <-> an ubiquinol + orotate in the intracellular. MNXR63948_i (EC 1.3.5.2, 1.3.99.11), encoded by MetaCyc_GHCN_1136_MONOMER.
- 2 a reduced c-type cytochrome + L-glutamine residue <-> an ubiquinol + 2 ferricytochrome c in the intracellular. MNXR61449_i (EC 1.10.2.2), no gene assigned.
- 4 H(+) + 2 H2O + 2 L-glutamine residue <-> 4 H(+) + 2 an ubiquinol + dioxygen in the intracellular. MNXR63906_i (EC 1.10.3.-), encoded by MetaCyc_GHCN_1691_MONOMER or MetaCyc_GHCN_1692_MONOMER.
- 5 H(+) + 2 H2O + 2 L-glutamine residue <-> 5 H(+) + 2 an ubiquinol + dioxygen in the intracellular. MNXR62587_i (EC 1.10.3.10, 1.10.3.11), encoded by MetaCyc_GHCN_1691_MONOMER or MetaCyc_GHCN_1692_MONOMER.
- ethanol + L-glutamine residue <-> an ubiquinol + acetaldehyde in the intracellular. MNXR62271_i (EC 1.1.5.5), encoded by MetaCyc_GHCN_1589_MONOMER.
- L-glutamine residue + sn-glycerol 3-phosphate(2-) <-> an ubiquinol + glycerone phosphate in the intracellular. MNXR63900_i (EC 1.1.5.3), encoded by MetaCyc_GHCN_293_MONOMER.
- H(+) + NADH(2-) + L-glutamine residue <-> an ubiquinol + NAD(+) in the intracellular. MNXR63912_i (EC 1.6.5.3, 1.6.5.9), encoded by MetaCyc_GHCN_1834_MONOMER.
- DNA + NAD(+) + (deoxynucleotides)(m) <-> AMP + beta-nicotinamide D-ribonucleotide + (deoxynucleotides)(m) in the intracellular. MNXR61938_i (EC 6.5.1.2), encoded by MetaCyc_GHCN_519_MONOMER.
- diphosphate(3-) + AMP + deoxyribonucleotide <-> deoxyribonucleotide + ATP + (deoxynucleotides)(m) in the intracellular. MNXR61937_i (EC 6.5.1.1), encoded by MetaCyc_GHCN_519_MONOMER.
- H2O + fluoroacetaldehyde + NAD(+) <-> 2 H(+) + NADH(2-) + fluoroacetate in the intracellular. fluoroacetaldehyde:NAD+ oxidoreductase (EC 1.2.1.69), no gene assigned.
- NADH(2-) + H2O <-> (6R)-6beta-hydroxy-1,4,5,6-tetrahydronicotinamide adenine dinucleotide in the intracellular. MNXR22349_i, no gene assigned.
- NADH(2-) + H2O <-> (6S)-6beta-hydroxy-1,4,5,6-tetrahydronicotinamide adenine dinucleotide in the intracellular. MNXR22348_i, no gene assigned.
- NADH(2-) + CO(2) + D-ribulose 5-phosphate(2-) <-> 6-phosphonatooxy-D-gluconate + NAD(+) in the intracellular. MNXR22552_i (EC 1.1.1.-), no gene assigned.
- H(+) + NADH(2-) + 3,22-dioxochol-4-en-24-oyl-CoA <-> NAD(+) + 22-hydroxy-3-oxochol-4-en-24-oyl-CoA in the intracellular. MNXR22324_i (EC 1.1.1.35), encoded by MetaCyc_GHCN_1894_MONOMER or MetaCyc_GHCN_1897_MONOMER.
- H(+) + NADH(2-) + 4-hydroxybenzoyl-acetyl-CoA <-> 3-(4-hydroxyphenyl)-3-hydroxy-propionyl-CoA + NAD(+) in the intracellular. MNXR21331_i (EC 1.1.1.35), encoded by MetaCyc_GHCN_1894_MONOMER or MetaCyc_GHCN_1897_MONOMER.
- H2O + 4-coumaroyl-CoA <-> 3-(4-hydroxyphenyl)-3-hydroxy-propionyl-CoA in the intracellular. MNXR21330_i (EC 4.2.1.17), encoded by MetaCyc_GHCN_234_MONOMER.
- H(+) + NADH(2-) + 3-oxohexanoyl-CoA <-> (S)-3-hydroxyhexanoyl-CoA + NAD(+) in the intracellular. MNXR62629_i (EC 1.1.1.35), encoded by MetaCyc_GHCN_1894_MONOMER or MetaCyc_GHCN_1897_MONOMER.
- H(+) + NADH(2-) + 3-oxodecanoyl-CoA <-> (S)-3-hydroxydecanoyl-CoA + NAD(+) in the intracellular. MNXR62610_i (EC 1.1.1.35), encoded by MetaCyc_GHCN_1894_MONOMER or MetaCyc_GHCN_1897_MONOMER.
- H(+) + NADH(2-) + 3-[(3aS,4S,5R,7aS)-5-hydroxy-7a-methyl-1-oxo-octahydro-1H-inden-4-yl]-3-oxopropanoyl-CoA <-> NAD(+) + 3-[(3aS,4S,5R,7aS)-5-hydroxy-7a-methyl-1-oxo-octahydro-1H-inden-4-yl]-3-hydroxypropanoyl-CoA in the intracellular. MNXR22345_i (EC 1.1.1.35), encoded by MetaCyc_GHCN_1894_MONOMER or MetaCyc_GHCN_1897_MONOMER.
- H2O + (2E)-3-[(3aS,4S,5R,7aS)-5-hydroxy-7a-methyl-1-oxo-octahydro-1H-inden-4-yl]prop-2-enoyl-CoA <-> 3-[(3aS,4S,5R,7aS)-5-hydroxy-7a-methyl-1-oxo-octahydro-1H-inden-4-yl]-3-hydroxypropanoyl-CoA in the intracellular. MNXR22344_i (EC 4.2.1.-), no gene assigned.
- H(+) + NADH(2-) + 3-oxo-fatty acyl-CoA(4-) <-> a (3S)-3-hydroxyacyl-CoA + NAD(+) in the intracellular. MNXR61444_i (EC 1.1.1.211, 1.1.1.35), encoded by MetaCyc_GHCN_1894_MONOMER or MetaCyc_GHCN_1897_MONOMER.
- a (3R)-3-hydroxyacyl-CoA <-> a (3S)-3-hydroxyacyl-CoA in the intracellular. MNXR20609_i (EC 5.1.2.3), encoded by MetaCyc_GHCN_1897_MONOMER.
- H2O + a trans-2-enoyl-CoA <-> a (3S)-3-hydroxyacyl-CoA in the intracellular. MNXR20333_i (EC 4.2.1.17, 4.2.1.74), encoded by MetaCyc_GHCN_234_MONOMER.
- H(+) + NADH(2-) + 3,24-dioxocholest-4-en-26-oyl-CoA <-> NAD(+) + 24-hydroxy-3-oxocholest-4-en-26-oyl-CoA in the intracellular. MNXR22320_i (EC 1.1.1.35), encoded by MetaCyc_GHCN_1894_MONOMER or MetaCyc_GHCN_1897_MONOMER.
- H(+) + NADH(2-) + a trans oct-2-enoyl-[acp] <-> an octanoyl-[acp] + NAD(+) in the intracellular. MNXR23950_i (EC 1.3.1.9), encoded by MetaCyc_GHCN_238_MONOMER.
- H(+) + NADPH + a trans oct-2-enoyl-[acp] <-> NADP(+) + an octanoyl-[acp] in the intracellular. MNXR23869_i (EC 1.3.1.39), no gene assigned.
- CO(2) + a 3-oxo-decanoyl-[acp] + holo-[acyl-carrier protein] <-> an octanoyl-[acp] + a malonyl-[acp] in the intracellular. MNXR37882_i (EC 2.3.1.41), no gene assigned.
- CO(2) + an acetoacetyl-[acp] + holo-[acyl-carrier protein] <-> acetyl-[acyl-carrier protein] + a malonyl-[acp] in the intracellular. MNXR47463_i (EC 2.3.1.41), encoded by MetaCyc_GHCN_236_MONOMER or MetaCyc_GHCN_241_MONOMER.
- CoA + CO(2) + a 3-oxo-behenoyl-[acp] <-> icosanoyl-CoA(4-) + a malonyl-[acp] in the intracellular. MNXR24531_i (EC 2.3.1.41), encoded by MetaCyc_GHCN_236_MONOMER or MetaCyc_GHCN_241_MONOMER.
- a cis-Δ3-decenoyl-[acp] + a malonyl-[acp] <-> a 3-oxo-cis-Δ5-dodecenoyl-[acp] + CO(2) + holo-[acyl-carrier protein] in the intracellular. MNXR37931_i, encoded by MetaCyc_GHCN_236_MONOMER or MetaCyc_GHCN_241_MONOMER.
- H(+) + a 3-oxo-cis-Δ5-dodecenoyl-[acp] + NADPH <-> a 3R-hydroxy cis Δ5-dodecenoyl-[acp] + NADP(+) in the intracellular. MNXR24130_i (EC 1.1.1.100), no gene assigned.
- a trans-Δ3-cis-Δ5-dodecenoyl-[acp] + H2O <-> a 3R-hydroxy cis Δ5-dodecenoyl-[acp] in the intracellular. MNXR24131_i (EC 4.2.1.59), no gene assigned.
- H(+) + NADPH + acetoacetyl-CoA <-> (R)-3-hydroxybutanoyl-CoA(4-) + NADP(+) in the intracellular. MNXR63284_i (EC 1.1.1.36), encoded by MetaCyc_GHCN_1897_MONOMER.
- H(+) + oxalatosuccinate(3-) + NADPH <-> D-threo-isocitrate(3-) + NADP(+) in the intracellular. MNXR5632_i (EC 1.1.1.-, 1.1.1.42), no gene assigned.
- D-threo-isocitrate(3-) + NADP(+) <-> CO(2) + 2-oxoglutarate + NADPH in the intracellular. MNXR3069_i (EC 1.1.1.42), no gene assigned.
- CoA + 2-oxoglutarate + NAD(+) <-> NADH(2-) + CO(2) + succinyl-CoA in the intracellular. MNXR61625_i, encoded by MetaCyc_GHCN_990_MONOMER.
- ADP + phosphate + succinyl-CoA <-> CoA + succinate(2-) + ATP in the intracellular. MNXR64187_i (EC 6.2.1.5), no gene assigned.
- succinate(2-) + a menaquinone <-> a menaquinol + fumarate(2-) in the intracellular. MNXR52112_i (EC 1.3.5.4), no gene assigned.
- protoporphyrinogen(2-) + 3 a menaquinone <-> 3 a menaquinol + Protoporphyrin in the intracellular. MNXR63934_i (EC 1.3.5.3), no gene assigned.
- L-canavanine + fumarate(2-) <-> canavaninosuccinate in the intracellular. MNXR22505_i (EC 4.3.2.1), encoded by MetaCyc_GHCN_1757_MONOMER.
- H(+) + canavaninosuccinate + diphosphate(3-) + AMP <-> O-ureidohomoserine + ATP + L-aspartate(1-) in the intracellular. MNXR20784_i (EC 6.3.4.5), encoded by MetaCyc_GHCN_1758_MONOMER.
- carbamoyl phosphate(2-) + L-canaline <-> O-ureidohomoserine + phosphate in the intracellular. MNXR23556_i (EC 2.1.3.-), encoded by MetaCyc_GHCN_1193_MONOMER.
- an L-amino acid + L-aspartate(1-) <-> a dipetide with aspartate at N-terminal + H2O in the intracellular. MNXR36924_i (EC 3.4.13.21), encoded by MetaCyc_GHCN_470_MONOMER or MetaCyc_GHCN_1819_MONOMER.
- CoA + 3-oxoadipyl-CoA(5-) <-> acetyl-CoA(4-) + succinyl-CoA in the intracellular. MNXR63213_i (EC 2.3.1.174), encoded by MetaCyc_GHCN_1895_MONOMER.
- H(+) + NADPH + succinyl-CoA <-> CoA + 4-oxobutanoate + NADP(+) in the intracellular. MNXR63636_i (EC 1.2.1.76), encoded by MetaCyc_GHCN_958_MONOMER.
- H(+) + NADPH + a trans hex-2-enoyl-[acp] <-> NADP(+) + a hexanoyl-[acp] in the intracellular. MNXR23866_i (EC 1.3.1.39), encoded by MetaCyc_GHCN_238_MONOMER.
- H(+) + NADH(2-) + a trans hex-2-enoyl-[acp] <-> a hexanoyl-[acp] + NAD(+) in the intracellular. MNXR23949_i (EC 1.3.1.9), no gene assigned.
- CO(2) + a 3-oxo-octanoyl-[acp] + holo-[acyl-carrier protein] <-> a malonyl-[acp] + a hexanoyl-[acp] in the intracellular. MNXR37881_i (EC 2.3.1.41), no gene assigned.
- CO(2) + a 3-oxoacyl-[acp] + holo-[acyl-carrier protein] <-> a 2,3,4-saturated fatty acyl-[acp] + a malonyl-[acp] in the intracellular. MNXR36837_i (EC 2.3.1.41), encoded by MetaCyc_GHCN_236_MONOMER or MetaCyc_GHCN_241_MONOMER.
- a 1,2-diacylglycerol-3-phosphate + holo-[acyl-carrier protein] <-> 1-acyl-sn-glycerol 3-phosphate + a 2,3,4-saturated fatty acyl-[acp] in the intracellular. MNXR63931_i (EC 2.3.1.51), no gene assigned.
- a 1,2-diacylglycerol-3-phosphate + holo-[acyl-carrier protein] <-> 1-acyl-sn-glycerol 3-phosphate + acyl-[acyl-carrier protein] in the intracellular. acyl-ACP:1-acyl-sn-glycerol-3-phosphate 2-O-acyltransferase (EC 2.3.1.51), encoded by MetaCyc_GHCN_1120_MONOMER.
- H(+) + NADH(2-) + a trans-2-enoyl-[acyl-carrier protein] <-> NAD(+) + acyl-[acyl-carrier protein] in the intracellular. acyl-[acyl-carrier-protein]:NAD+ oxidoreductase (EC 1.3.1.9), encoded by MetaCyc_GHCN_238_MONOMER.
- H(+) + a trans-2-enoyl-[acyl-carrier protein] + NADPH <-> NADP(+) + acyl-[acyl-carrier protein] in the intracellular. Acyl-[acyl-carrier protein]:NADP+ oxidoreductase (EC 1.3.1.10, 1.3.1.39), encoded by MetaCyc_GHCN_238_MONOMER.
- H2O + acyl-[acyl-carrier protein] <-> fatty acid anion + holo-[acyl-carrier protein] in the intracellular. MNXR63417_i (EC 3.1.2.14), encoded by MetaCyc_GHCN_980_MONOMER.
- H(+) + fatty acid anion + a primary alcohol <-> carboxylic ester + H2O in the intracellular. Carboxylic-ester hydrolase (EC 3.1.1.1), encoded by MetaCyc_GHCN_680_MONOMER or MetaCyc_GHCN_1830_MONOMER.
- H2O + acyl-CoA <-> H(+) + CoA + fatty acid anion in the intracellular. Acyl-CoA hydrolase (EC 3.1.2.18, 3.1.2.19, 3.1.2.20), encoded by MetaCyc_GHCN_1609_MONOMER.
- H2O + monocarboxylic acid amide <-> H(+) + NH4(+) + fatty acid anion in the intracellular. Monocarboxylic acid amide amidohydrolase (EC 3.5.1.4), encoded by MetaCyc_GHCN_36_MONOMER or MetaCyc_GHCN_48_MONOMER or MetaCyc_GHCN_924_MONOMER.
- H(+) + fatty acid anion + phosphate <-> acyl monophosphate + H2O in the intracellular. Acyl phosphate phosphohydrolase (EC 3.6.1.7), encoded by MetaCyc_GHCN_1420_MONOMER.
- H(+) + NH4(+) <-> NH4(+) in the intracellular. MNXR24226_i, no gene assigned.
- H2O + [tRNAArg2]-adenosine34 <-> NH4(+) + [tRNAArg2]-inosine34 in the intracellular. MNXR24109_i (EC 3.5.4.-), encoded by MetaCyc_GHCN_1792_MONOMER.
- a [glycine-cleavage complex H protein] N6-aminomethyldihydrolipoyl-L-lysine + (6S)-5,6,7,8-tetrahydrofolate <-> a [glycine-cleavage complex H protein] N6-dihydrolipoyl-L-lysine + NH4(+) + (6R)-5,10-methylenetetrahydrofolate in the intracellular. MNXR20390_i (EC 2.1.2.10), no gene assigned.
- H(+) + NADH(2-) + a [glycine-cleavage complex H protein] N6-lipoyl-L-lysine <-> a [glycine-cleavage complex H protein] N6-dihydrolipoyl-L-lysine + NAD(+) in the intracellular. MNXR23378_i (EC 1.8.1.4), encoded by MetaCyc_GHCN_799_MONOMER or MetaCyc_GHCN_989_MONOMER.
- H(+) + NADH(2-) + a trans hexadecenoyl-[acp] <-> a palmitoyl-[acp] + NAD(+) in the intracellular. MNXR23954_i (EC 1.3.1.9), no gene assigned.
- 1-palmitoyl-sn-glycerol 3-phosphate + a palmitoyl-[acp] <-> dipalmitoyl phosphatidate + holo-[acyl-carrier protein] in the intracellular. MNXR38007_i (EC 2.3.1.51), no gene assigned.
- H2O + an oleoyl-[acp] <-> oleate + holo-[acyl-carrier protein] in the intracellular. MNXR36854_i (EC 3.1.2.14), no gene assigned.
- H(+) + holo-[acyl-carrier protein] + malonyl-CoA <-> CoA + a malonyl-[acp] in the intracellular. MNXR62017_i (EC 2.3.1.39), encoded by MetaCyc_GHCN_239_MONOMER.
- CoA + CO(2) + an acetoacetyl-[acp] <-> acetyl-CoA(4-) + a malonyl-[acp] in the intracellular. MNXR19386_i (EC 2.3.1.180), encoded by MetaCyc_GHCN_236_MONOMER or MetaCyc_GHCN_241_MONOMER.
- a 3-oxo-cis-Δ7-tetradecenoyl-[acp] + CO(2) + holo-[acyl-carrier protein] <-> a cis-Δ5-dodecenoyl-[acp] + a malonyl-[acp] in the intracellular. MNXR37315_i (EC 2.3.1.41), no gene assigned.
- H(+) + a trans-Δ3-cis-Δ5-dodecenoyl-[acp] + NADPH <-> a cis-Δ5-dodecenoyl-[acp] + NADP(+) in the intracellular. MNXR24132_i (EC 1.3.1.10), encoded by MetaCyc_GHCN_238_MONOMER.
- H(+) + NADPH + a trans dodec-2-enoyl-[acp] <-> NADP(+) + a dodecanoyl-[acp] in the intracellular. MNXR23876_i (EC 1.3.1.39), encoded by MetaCyc_GHCN_238_MONOMER.
- H(+) + NADH(2-) + a trans dodec-2-enoyl-[acp] <-> a dodecanoyl-[acp] + NAD(+) in the intracellular. MNXR23952_i (EC 1.3.1.9), no gene assigned.
- CO(2) + a 3-oxo-myristoyl-[acp] + holo-[acyl-carrier protein] <-> a dodecanoyl-[acp] + a malonyl-[acp] in the intracellular. MNXR37884_i (EC 2.3.1.41), no gene assigned.
- a 3-oxo-cis-Δ9-hexadecenoyl-[acp] + CO(2) + holo-[acyl-carrier protein] <-> a cis-Δ7-tetradecenoyl-[acp] + a malonyl-[acp] in the intracellular. MNXR37316_i (EC 2.3.1.41), no gene assigned.
- H(+) + a trans-Δ3-cis-Δ7-tetradecenoyl-[acp] + NADPH <-> a cis-Δ7-tetradecenoyl-[acp] + NADP(+) in the intracellular. MNXR20967_i (EC 1.3.1.10), encoded by MetaCyc_GHCN_238_MONOMER.
- H(+) + NADPH + a trans hexadecenoyl-[acp] <-> a palmitoyl-[acp] + NADP(+) in the intracellular. MNXR23883_i (EC 1.3.1.39), encoded by MetaCyc_GHCN_238_MONOMER.
- a palmitoyl-[acp] + a malonyl-[acp] <-> a 3-oxo-stearoyl-[acp] + CO(2) + holo-[acyl-carrier protein] in the intracellular. RXN3O-1803, no gene assigned.
- H(+) + a 3-oxo-stearoyl-[acp] + NADPH <-> a (R)-3-hydroxystearoyl-[acp] + NADP(+) in the intracellular. MNXR23932_i (EC 1.1.1.100), no gene assigned.
- a trans-octadec-2-enoyl-[acp] + H2O <-> a (R)-3-hydroxystearoyl-[acp] in the intracellular. MNXR23933_i (EC 4.2.1.59), no gene assigned.
- H(+) + NADPH + a trans tetradec-2-enoyl-[acp] <-> NADP(+) + a myristoyl-[acp] in the intracellular. MNXR23880_i (EC 1.3.1.39), encoded by MetaCyc_GHCN_238_MONOMER.
- H(+) + NADH(2-) + a trans tetradec-2-enoyl-[acp] <-> a myristoyl-[acp] + NAD(+) in the intracellular. MNXR23953_i (EC 1.3.1.9), no gene assigned.
- CO(2) + a 3-oxo-palmitoyl-[acp] + holo-[acyl-carrier protein] <-> a myristoyl-[acp] + a malonyl-[acp] in the intracellular. MNXR37885_i (EC 2.3.1.41), no gene assigned.
- CO(2) + a 3-oxo-dodecanoyl-[acp] + holo-[acyl-carrier protein] <-> a decanoyl-[acp] + a malonyl-[acp] in the intracellular. MNXR37883_i (EC 2.3.1.41), no gene assigned.
- H(+) + NADH(2-) + a trans-Δ2-decenoyl-[acp] <-> a decanoyl-[acp] + NAD(+) in the intracellular. MNXR23951_i (EC 1.3.1.9), no gene assigned.
- H(+) + NADPH + a trans-Δ2-decenoyl-[acp] <-> NADP(+) + a decanoyl-[acp] in the intracellular. MNXR23872_i (EC 1.3.1.39), no gene assigned.
- H(+) + NADPH + a crotonyl-[acp] <-> NADP(+) + a butyryl-[acp] in the intracellular. MNXR23862_i (EC 1.3.1.39), encoded by MetaCyc_GHCN_238_MONOMER.
- H(+) + NADH(2-) + a crotonyl-[acp] <-> a butyryl-[acp] + NAD(+) in the intracellular. MNXR23948_i (EC 1.3.1.9), no gene assigned.
- CO(2) + a 3-oxo-hexanoyl-[acp] + holo-[acyl-carrier protein] <-> a butyryl-[acp] + a malonyl-[acp] in the intracellular. MNXR37880_i (EC 2.3.1.41), no gene assigned.
- H(+) + NADH(2-) + a trans-octadec-2-enoyl-[acp] <-> a stearoyl-[acp] + NAD(+) in the intracellular. MNXR23934_i (EC 1.3.1.9), no gene assigned.
- a stearoyl-[acp] + NADP(+) <-> a trans-octadec-2-enoyl-[acp] + NADPH + H(+) in the intracellular. RXN3O-5293, no gene assigned.
- H2O + a stearoyl-[acp] <-> H(+) + stearate + holo-[acyl-carrier protein] in the intracellular. MNXR63775_i (EC 3.1.2.14), no gene assigned.
- H2O + a palmitoleoyl-[acp] <-> H(+) + holo-[acyl-carrier protein] + palmitoleate in the intracellular. MNXR37888_i (EC 3.1.2.14), no gene assigned.
- H2O + a palmitoyl-[acp] <-> H(+) + palmitate + holo-[acyl-carrier protein] in the intracellular. MNXR37887_i (EC 3.1.2.14), no gene assigned.
- H(+) + NADH(2-) + a trans-2-enoyl-[acyl-carrier protein] <-> a 2,3,4-saturated fatty acyl-[acp] + NAD(+) in the intracellular. MNXR20330_i (EC 1.3.1.9), no gene assigned.
- H(+) + a trans-2-enoyl-[acyl-carrier protein] + NADPH <-> NADP(+) + a 2,3,4-saturated fatty acyl-[acp] in the intracellular. MNXR20331_i (EC 1.3.1.10), no gene assigned.
- H(+) + a trans-Δ3-cis-Δ9-hexadecenoyl-[acp] + NADPH <-> NADP(+) + a palmitoleoyl-[acp] in the intracellular. MNXR20971_i (EC 1.3.1.10), encoded by MetaCyc_GHCN_238_MONOMER.
- H(+) + an enoylglutaryl-[acp] methyl ester + NADPH <-> a glutaryl-[acp] methyl ester + NADP(+) in the intracellular. MNXR21508_i (EC 1.3.1.10), encoded by MetaCyc_GHCN_238_MONOMER.
- H(+) + an enoylpimelyl-[acp] methyl ester + NADPH <-> a pimelyl-[acp] methyl ester + NADP(+) in the intracellular. MNXR21512_i (EC 1.3.1.10), encoded by MetaCyc_GHCN_238_MONOMER.
- a (1'-hydroxy-3',5'-dioxo-2'-(3''-oxobutanoyl)cyclohexyl)-3,5-dioxohexanethioate-[PKS-acp] + NADPH <-> a (1',5'-dihydroxy-3'-oxo-2'-(3''-oxobutanoyl)cyclohexyl)-3,5-dioxohexanethioate-[PKS-acp] + NADP(+) in the intracellular. MNXR24381_i (EC 1.3.1.-), encoded by MetaCyc_GHCN_202_MONOMER or MetaCyc_GHCN_288_MONOMER or MetaCyc_GHCN_965_MONOMER or MetaCyc_GHCN_966_MONOMER or MetaCyc_GHCN_973_MONOMER.
- H(+) + NADPH + a 3-oxoacyl-[acp] <-> NADP(+) + a (3R)-3-hydroxyacyl-[acyl-carrier protein] in the intracellular. MNXR19616_i (EC 1.1.1.100), no gene assigned.
- H2O + a trans-2-enoyl-[acyl-carrier protein] <-> a (3R)-3-hydroxyacyl-[acyl-carrier protein] in the intracellular. MNXR19611_i (EC 4.2.1.59), no gene assigned.
- H(+) + aldehyde + NADPH <-> NADP(+) + a primary alcohol in the intracellular. primary_alcohol:NADP+ oxidoreductase (EC 1.1.1.2, 1.1.1.71), encoded by MetaCyc_GHCN_970_MONOMER or MetaCyc_GHCN_1589_MONOMER.
- thioredoxin + alkyl hydroperoxide <-> thioredoxin disulfide + H2O + a primary alcohol in the intracellular. MNXR63926_i (EC 1.11.1.15), encoded by MetaCyc_GHCN_847_MONOMER or MetaCyc_GHCN_1833_MONOMER.
- [protein]-disulfide + H2O + a primary alcohol <-> alkyl hydroperoxide + 2 peptidyl-cysteine in the intracellular. MNXR61450_i (EC 1.11.1.15), encoded by MetaCyc_GHCN_1833_MONOMER.
- H2O + glycerol 1-phosphodiester <-> H(+) + sn-glycerol 3-phosphate(2-) + a primary alcohol in the intracellular. Glycerophosphodiester glycerophosphohydrolase (EC 3.1.4.46), encoded by MetaCyc_GHCN_453_MONOMER.
- a primary alcohol + phosphate <-> phosphate monoester (0) + H2O in the intracellular. phosphate-monoester phosphohydrolase (EC 3.1.3.1, 3.1.3.2), encoded by MetaCyc_GHCN_1616_MONOMER.
- a primary alcohol + an oxidized azurin <-> aldehyde + a reduced azurin in the intracellular. alcohol:azurin oxidoreductase (EC 1.1.9.1), encoded by MetaCyc_GHCN_1589_MONOMER.
- 2 an oxidized cytochrome cL + a primary alcohol <-> 2 a reduced cytochrome cL + aldehyde in the intracellular. MNXR37386_i (EC 1.1.2.7), encoded by MetaCyc_GHCN_1589_MONOMER.
- a primary alcohol + 2 an oxidized cytochrome c550 <-> aldehyde + 2 a reduced cytochrome c550 in the intracellular. MNXR37387_i (EC 1.1.2.8), encoded by MetaCyc_GHCN_1589_MONOMER.
- H(+) + a 2-oxocarboxylate <-> CO(2) + aldehyde in the intracellular. 2-oxo-acid carboxy-lyase (aldehyde-forming) (EC 4.1.1.1), encoded by MetaCyc_GHCN_143_MONOMER.
- H(+) + a 2(R)-hydroperoxy fatty acid <-> CO(2) + H2O + fatty aldehyde in the intracellular. MNXR63219_i, no gene assigned.
- CO(2) + phosphoenolpyruvate + IDP <-> ITP(3-) + oxaloacetate in the intracellular. MNXR62608_i (EC 4.1.1.32), encoded by MetaCyc_GHCN_443_MONOMER.
- oxaloacetate + phosphate <-> bicarbonate + phosphoenolpyruvate in the intracellular. MNXR6776_i (EC 4.1.1.31), encoded by MetaCyc_GHCN_443_MONOMER.
- H(+) + ADP + phosphate + malonyl-CoA <-> acetyl-CoA(4-) + ATP + bicarbonate in the intracellular. MNXR61852_i (EC 6.4.1.2), encoded by MetaCyc_GHCN_242_MONOMER or MetaCyc_GHCN_245_MONOMER or MetaCyc_GHCN_246_MONOMER.
- H(+) + NADH(2-) + bicarbonate + propanoyl-CoA <-> CoA + H2O + NAD(+) + (S)-methylmalonate semialdehyde in the intracellular. MNXR62331_i (EC 1.2.1.27), no gene assigned.
- (R)-methylmalonate-semialdehyde <-> (S)-methylmalonate semialdehyde in the intracellular. RXN-14056, no gene assigned.
- (-)-ureidoglycolate + NAD(+) <-> oxalurate + NADH(2-) + H(+) in the intracellular. RXN0-7024, no gene assigned.
- CoA + 3-methyl-2-oxobutanoate + NAD(+) <-> NADH(2-) + CO(2) + isobutyryl-CoA in the intracellular. 3-methyl-2-oxobutanoate:NAD+ oxidoreductase (CoA-mehtylpropanoylating) (EC 1.2.1.25), encoded by MetaCyc_GHCN_991_MONOMER.
- 2 H(+) + 2-Methyl-4-amino-5-hydroxymethylpyrimidine diphosphate + 2-(2-carboxy-4-methylthiazol-5-yl)ethyl phosphate <-> diphosphate(3-) + CO(2) + thiamine(1+) monophosphate(2-) in the intracellular. MNXR62640_i (EC 2.5.1.3), encoded by MetaCyc_GHCN_1103_MONOMER.
- 2 H(+) + 2-Methyl-4-amino-5-hydroxymethylpyrimidine diphosphate + (R,Z)- 2-(2-carboxy-4-methylthiazol-5(2H)-ylidene)ethyl phosphate <-> diphosphate(3-) + CO(2) + thiamine(1+) monophosphate(2-) in the intracellular. MNXR62641_i (EC 2.5.1.3), encoded by MetaCyc_GHCN_1103_MONOMER.
- 2 H(+) + L-2-amino-3-oxobutanoate <-> ammonioacetone + CO(2) in the intracellular. R03758 (EC 1.1.1.103), no gene assigned.
- glycine + a [glycine-cleavage complex H protein] N6-lipoyl-L-lysine <-> a [glycine-cleavage complex H protein] N6-aminomethyldihydrolipoyl-L-lysine + CO(2) in the intracellular. MNXR20389_i (EC 1.4.4.2), no gene assigned.
- H(+) + 3-methyl-2-oxobutanoate + an [apo BCAA dehydrogenase E2 protein] N6-lipoyl-L-lysine <-> an [apo BCAA dehydrogenase E2 protein] N6-S-[2-methylpropanoyl]dihydrolipoyl-L-lysine + CO(2) in the intracellular. MNXR61463_i (EC 1.2.4.4), no gene assigned.
- isobutyryl-CoA + an [apo BCAA dehydrogenase E2 protein] N6-dihydrolipoyl-L-lysine <-> an [apo BCAA dehydrogenase E2 protein] N6-S-[2-methylpropanoyl]dihydrolipoyl-L-lysine + CoA in the intracellular. MNXR19382_i (EC 2.3.1.168), no gene assigned.
- H(+) + pyruvate + a [pyruvate dehydrogenase E2 protein] N6-lipoyl-L-lysine <-> CO(2) + a [pyruvate dehydrogenase E2 protein] N6-S-acetyldihydrolipoyl-L-lysine in the intracellular. MNXR24112_i (EC 1.2.4.1), encoded by MetaCyc_GHCN_990_MONOMER or MetaCyc_GHCN_991_MONOMER or MetaCyc_GHCN_992_MONOMER.
- Thiamine diphosphate + a [pyruvate dehydrogenase E2 protein] N6-S-acetyldihydrolipoyl-L-lysine <-> a [pyruvate dehydrogenase E2 protein] N6-lipoyl-L-lysine + 2-Hydroxyethyl-ThPP in the intracellular. MNXR62612_i, encoded by MetaCyc_GHCN_990_MONOMER or MetaCyc_GHCN_991_MONOMER or MetaCyc_GHCN_992_MONOMER.
- H(+) + NADH(2-) + a [pyruvate dehydrogenase E2 protein] N6-lipoyl-L-lysine <-> a [pyruvate dehydrogenase E2 protein] N6-dihydrolipoyl-L-lysine + NAD(+) in the intracellular. MNXR24110_i (EC 1.8.1.4), encoded by MetaCyc_GHCN_799_MONOMER or MetaCyc_GHCN_989_MONOMER or MetaCyc_GHCN_990_MONOMER.